Fatty acid metabolism - Bacillus wiedmannii
KEGG pathway bwd01212
Organism: Bacillus wiedmannii (Prokaryotes > Bacteria > Bacilli > Bacillus)
The steps and any description are KEGG's general ones. This genome's genes are matched to them by orthology.
Class: Pathway map

## Fatty acid biosynthesis, elongation (module M00083, complete in this genome)
Step 1: Acetyl-[acyl-carrier protein] + Malonyl-[acyl-carrier protein] => Acetoacetyl-[acp]. Acetyl-[acyl-carrier protein] + Malonyl-[acyl-carrier protein] <=> Acetoacetyl-[acp] + CO2 + Acyl-carrier protein (R04355, EC 2.3.1.179). Catalysed by 3-oxoacyl-[acyl-carrier-protein] synthase II: fabF (CT694_06405), CT694_32635.
Step 2: Acetoacetyl-[acp] => (3R)-3-Hydroxybutanoyl-[acyl-carrier protein]. (3R)-3-Hydroxybutanoyl-[acyl-carrier protein] + NADP+ <=> Acetoacetyl-[acp] + NADPH + H+ (R04533, EC 1.1.1.100). Catalysed by 3-oxoacyl-[acyl-carrier protein] reductase: CT694_01015, CT694_09895, CT694_17675, CT694_18910, CT694_20390, CT694_20725, fabG (CT694_24715), CT694_30300, fabG (CT694_32605).
Step 3: (3R)-3-Hydroxybutanoyl-[acyl-carrier protein] => But-2-enoyl-[acyl-carrier protein]. (3R)-3-Hydroxybutanoyl-[acyl-carrier protein] <=> But-2-enoyl-[acyl-carrier protein] + H2O (R04428, EC 4.2.1.59). Catalysed by 3-hydroxyacyl-[acyl-carrier-protein] dehydratase: CT694_15460, fabZ (CT694_28320), CT694_32615.
Step 4: But-2-enoyl-[acyl-carrier protein] => Butyryl-[acp]. Butyryl-[acp] + NAD+ <=> But-2-enoyl-[acyl-carrier protein] + NADH + H+ (R04429, EC 1.3.1.9). Catalysed by enoyl-[acyl-carrier protein] reductase I: CT694_06625. Alternatively: Butyryl-[acp] + NADP+ <=> But-2-enoyl-[acyl-carrier protein] + NADPH + H+ (R04430, EC 1.3.1.10). Catalysed by enoyl-[acyl-carrier protein] reductase I: CT694_06625.
Step 5: Butyryl-[acp] + Malonyl-[acyl-carrier protein] => 3-Oxohexanoyl-[acp]. Butyryl-[acp] + Malonyl-[acyl-carrier protein] <=> 3-Oxohexanoyl-[acp] + CO2 + Acyl-carrier protein (R04952, EC 2.3.1.179). Catalysed by 3-oxoacyl-[acyl-carrier-protein] synthase II: fabF, CT694_32635.
Step 6: 3-Oxohexanoyl-[acp] => (3R)-3-Hydroxyhexanoyl-[acyl-carrier protein]. (3R)-3-Hydroxyhexanoyl-[acyl-carrier protein] + NADP+ <=> 3-Oxohexanoyl-[acp] + NADPH + H+ (R04953, EC 1.1.1.100). Catalysed by 3-oxoacyl-[acyl-carrier protein] reductase: CT694_01015, CT694_09895, CT694_17675, CT694_18910, CT694_20390, CT694_20725, fabG, CT694_30300.
Step 7: (3R)-3-Hydroxyhexanoyl-[acyl-carrier protein] => trans-Hex-2-enoyl-[acp]. (3R)-3-Hydroxyhexanoyl-[acyl-carrier protein] <=> trans-Hex-2-enoyl-[acp] + H2O (R04954, EC 4.2.1.59). Catalysed by 3-hydroxyacyl-[acyl-carrier-protein] dehydratase: CT694_15460, fabZ, CT694_32615.
Step 8: trans-Hex-2-enoyl-[acp] => Hexanoyl-[acp]. Hexanoyl-[acp] + NAD+ <=> trans-Hex-2-enoyl-[acp] + NADH + H+ (R04955, EC 1.3.1.9). Catalysed by enoyl-[acyl-carrier protein] reductase I: CT694_06625. Alternatively: Hexanoyl-[acp] + NADP+ <=> trans-Hex-2-enoyl-[acp] + NADPH + H+ (R04956, EC 1.3.1.10). Catalysed by enoyl-[acyl-carrier protein] reductase I: CT694_06625.
Step 9: Hexanoyl-[acp] + Malonyl-[acyl-carrier protein] => 3-Oxooctanoyl-[acp]. Hexanoyl-[acp] + Malonyl-[acyl-carrier protein] <=> 3-Oxooctanoyl-[acp] + CO2 + Acyl-carrier protein (R04957, EC 2.3.1.179). Catalysed by 3-oxoacyl-[acyl-carrier-protein] synthase II: fabF, CT694_32635.
Step 10: 3-Oxooctanoyl-[acp] => (3R)-3-Hydroxyoctanoyl-[acyl-carrier protein]. (3R)-3-Hydroxyoctanoyl-[acyl-carrier protein] + NADP+ <=> 3-Oxooctanoyl-[acp] + NADPH + H+ (R04536, EC 1.1.1.100). Catalysed by 3-oxoacyl-[acyl-carrier protein] reductase: CT694_01015, CT694_09895, CT694_17675, CT694_18910, CT694_20390, CT694_20725, fabG, CT694_30300.
Step 11: (3R)-3-Hydroxyoctanoyl-[acyl-carrier protein] => trans-Oct-2-enoyl-[acp]. (3R)-3-Hydroxyoctanoyl-[acyl-carrier protein] <=> trans-Oct-2-enoyl-[acp] + H2O (R04537, EC 4.2.1.59). Catalysed by 3-hydroxyacyl-[acyl-carrier-protein] dehydratase: CT694_15460, fabZ, CT694_32615.
Step 12: trans-Oct-2-enoyl-[acp] => Octanoyl-[acp]. Octanoyl-[acp] + NAD+ <=> trans-Oct-2-enoyl-[acp] + NADH + H+ (R04958, EC 1.3.1.9). Catalysed by enoyl-[acyl-carrier protein] reductase I: CT694_06625. Alternatively: Octanoyl-[acp] + NADP+ <=> trans-Oct-2-enoyl-[acp] + NADPH + H+ (R04959, EC 1.3.1.10). Catalysed by enoyl-[acyl-carrier protein] reductase I: CT694_06625.
Step 13: Octanoyl-[acp] + Malonyl-[acyl-carrier protein] => 3-Oxodecanoyl-[acp]. Octanoyl-[acp] + Malonyl-[acyl-carrier protein] <=> 3-Oxodecanoyl-[acp] + CO2 + Acyl-carrier protein (R04960, EC 2.3.1.179). Catalysed by 3-oxoacyl-[acyl-carrier-protein] synthase II: fabF, CT694_32635.
Step 14: 3-Oxodecanoyl-[acp] => (3R)-3-Hydroxydecanoyl-[acyl-carrier protein]. (3R)-3-Hydroxydecanoyl-[acyl-carrier protein] + NADP+ <=> 3-Oxodecanoyl-[acp] + NADPH (R04534, EC 1.1.1.100). Catalysed by 3-oxoacyl-[acyl-carrier protein] reductase: CT694_01015, CT694_09895, CT694_17675, CT694_18910, CT694_20390, CT694_20725, fabG, CT694_30300.
Step 15: (3R)-3-Hydroxydecanoyl-[acyl-carrier protein] => trans-Dec-2-enoyl-[acp]. (3R)-3-Hydroxydecanoyl-[acyl-carrier protein] <=> trans-Dec-2-enoyl-[acp] + H2O (R04535, EC 4.2.1.59). Catalysed by 3-hydroxyacyl-[acyl-carrier-protein] dehydratase: CT694_15460, fabZ, CT694_32615.
Step 16: trans-Dec-2-enoyl-[acp] => Decanoyl-[acp]. Decanoyl-[acp] + NAD+ <=> trans-Dec-2-enoyl-[acp] + NADH + H+ (R04961, EC 1.3.1.9). Catalysed by enoyl-[acyl-carrier protein] reductase I: CT694_06625. Alternatively: Decanoyl-[acp] + NADP+ <=> trans-Dec-2-enoyl-[acp] + NADPH + H+ (R04962, EC 1.3.1.10). Catalysed by enoyl-[acyl-carrier protein] reductase I: CT694_06625.
Step 17: Decanoyl-[acp] + Malonyl-[acyl-carrier protein] => 3-Oxododecanoyl-[acp]. Decanoyl-[acp] + Malonyl-[acyl-carrier protein] <=> 3-Oxododecanoyl-[acp] + CO2 + Acyl-carrier protein (R04963, EC 2.3.1.179). Catalysed by 3-oxoacyl-[acyl-carrier-protein] synthase II: fabF, CT694_32635.
Step 18: 3-Oxododecanoyl-[acp] => (3R)-3-Hydroxydodecanoyl-[acyl-carrier protein]. (3R)-3-Hydroxydodecanoyl-[acyl-carrier protein] + NADP+ <=> 3-Oxododecanoyl-[acp] + NADPH + H+ (R04964, EC 1.1.1.100). Catalysed by 3-oxoacyl-[acyl-carrier protein] reductase: CT694_01015, CT694_09895, CT694_17675, CT694_18910, CT694_20390, CT694_20725, fabG, CT694_30300.
Step 19: (3R)-3-Hydroxydodecanoyl-[acyl-carrier protein] => trans-Dodec-2-enoyl-[acp]. (3R)-3-Hydroxydodecanoyl-[acyl-carrier protein] <=> trans-Dodec-2-enoyl-[acp] + H2O (R04965, EC 4.2.1.59). Catalysed by 3-hydroxyacyl-[acyl-carrier-protein] dehydratase: CT694_15460, fabZ, CT694_32615.
Step 20: trans-Dodec-2-enoyl-[acp] => Dodecanoyl-[acyl-carrier protein]. Dodecanoyl-[acyl-carrier protein] + NAD+ <=> trans-Dodec-2-enoyl-[acp] + NADH + H+ (R04724, EC 1.3.1.9). Catalysed by enoyl-[acyl-carrier protein] reductase I: CT694_06625. Alternatively: Dodecanoyl-[acyl-carrier protein] + NADP+ <=> trans-Dodec-2-enoyl-[acp] + NADPH + H+ (R04725, EC 1.3.1.10). Catalysed by enoyl-[acyl-carrier protein] reductase I: CT694_06625.
Step 21: Dodecanoyl-[acyl-carrier protein] + Malonyl-[acyl-carrier protein] => 3-Oxotetradecanoyl-[acp]. Dodecanoyl-[acyl-carrier protein] + Malonyl-[acyl-carrier protein] <=> 3-Oxotetradecanoyl-[acp] + CO2 + Acyl-carrier protein (R04726, EC 2.3.1.179). Catalysed by 3-oxoacyl-[acyl-carrier-protein] synthase II: fabF, CT694_32635.
Step 22: 3-Oxotetradecanoyl-[acp] => (3R)-3-Hydroxytetradecanoyl-[acyl-carrier protein]. (3R)-3-Hydroxytetradecanoyl-[acyl-carrier protein] + NADP+ <=> 3-Oxotetradecanoyl-[acp] + NADPH + H+ (R04566, EC 1.1.1.100). Catalysed by 3-oxoacyl-[acyl-carrier protein] reductase: CT694_01015, CT694_09895, CT694_17675, CT694_18910, CT694_20390, CT694_20725, fabG, CT694_30300.
Step 23: (3R)-3-Hydroxytetradecanoyl-[acyl-carrier protein] => trans-Tetradec-2-enoyl-[acp]. (3R)-3-Hydroxytetradecanoyl-[acyl-carrier protein] <=> trans-Tetradec-2-enoyl-[acp] + H2O (R04568, EC 4.2.1.59). Catalysed by 3-hydroxyacyl-[acyl-carrier-protein] dehydratase: CT694_15460, fabZ, CT694_32615.
Step 24: trans-Tetradec-2-enoyl-[acp] => Tetradecanoyl-[acp]. Tetradecanoyl-[acp] + NAD+ <=> trans-Tetradec-2-enoyl-[acp] + NADH + H+ (R04966, EC 1.3.1.9). Catalysed by enoyl-[acyl-carrier protein] reductase I: CT694_06625. Alternatively: Tetradecanoyl-[acp] + NADP+ <=> trans-Tetradec-2-enoyl-[acp] + NADPH + H+ (R04967, EC 1.3.1.10). Catalysed by enoyl-[acyl-carrier protein] reductase I: CT694_06625.
Step 25: Tetradecanoyl-[acp] + Malonyl-[acyl-carrier protein] => 3-Oxohexadecanoyl-[acp]. Tetradecanoyl-[acp] + Malonyl-[acyl-carrier protein] <=> 3-Oxohexadecanoyl-[acp] + CO2 + Acyl-carrier protein (R04968, EC 2.3.1.179). Catalysed by 3-oxoacyl-[acyl-carrier-protein] synthase II: fabF, CT694_32635.
Step 26: 3-Oxohexadecanoyl-[acp] => (3R)-3-Hydroxypalmitoyl-[acyl-carrier protein]. (3R)-3-Hydroxypalmitoyl-[acyl-carrier protein] + NADP+ <=> 3-Oxohexadecanoyl-[acp] + NADPH + H+ (R04543, EC 1.1.1.100). Catalysed by 3-oxoacyl-[acyl-carrier protein] reductase: CT694_01015, CT694_09895, CT694_17675, CT694_18910, CT694_20390, CT694_20725, fabG, CT694_30300.
Step 27: (3R)-3-Hydroxypalmitoyl-[acyl-carrier protein] => trans-Hexadec-2-enoyl-[acp]. (3R)-3-Hydroxypalmitoyl-[acyl-carrier protein] <=> trans-Hexadec-2-enoyl-[acp] + H2O (R04544, EC 4.2.1.59). Catalysed by 3-hydroxyacyl-[acyl-carrier-protein] dehydratase: CT694_15460, fabZ, CT694_32615.
Step 28: trans-Hexadec-2-enoyl-[acp] => Hexadecanoyl-[acp]. Hexadecanoyl-[acp] + NAD+ <=> trans-Hexadec-2-enoyl-[acp] + NADH + H+ (R04969, EC 1.3.1.9). Catalysed by enoyl-[acyl-carrier protein] reductase I: CT694_06625. Alternatively: Hexadecanoyl-[acp] + NADP+ <=> trans-Hexadec-2-enoyl-[acp] + NADPH + H+ (R04970, EC 1.3.1.10). Catalysed by enoyl-[acyl-carrier protein] reductase I: CT694_06625.

## Fatty acid biosynthesis, initiation (module M00082, complete in this genome)
Step 1: Acetyl-CoA => Malonyl-CoA. ATP + Acetyl-CoA + HCO3- <=> ADP + Orthophosphate + Malonyl-CoA (R00742, EC 6.4.1.2). Catalysed by acetyl-CoA carboxylase, biotin carboxylase subunit: CT694_13345, accC (CT694_22530); acetyl-CoA carboxylase carboxyl transferase subunit alpha: CT694_17020, CT694_24575; acetyl-CoA carboxylase carboxyl transferase subunit beta: CT694_24580; acetyl-CoA carboxylase biotin carboxyl carrier protein: CT694_13350, accB (CT694_22535).
Step 2: Malonyl-CoA => Malonyl-[acyl-carrier protein]. Malonyl-CoA + Acyl-carrier protein <=> CoA + Malonyl-[acyl-carrier protein] (R01626, EC 2.3.1.39). Catalysed by [acyl-carrier-protein] S-malonyltransferase: fabD (CT694_20730).
Step 3: From the substrate of step 1: Acetyl-CoA => Acetyl-[acyl-carrier protein]. Reaction R01624. No gene is listed for this step.
Step 4: Acetyl-[acyl-carrier protein] + Malonyl-[acyl-carrier protein] => Acetoacetyl-[acp]. Reaction R04355 (fabF, CT694_32635), as in step 1 of module M00083.
* Alternative to steps 3-4: Acetyl-CoA + Malonyl-[acyl-carrier protein] => Acetoacetyl-[acp]. Acetyl-CoA + Malonyl-[acyl-carrier protein] <=> Acetoacetyl-[acp] + CoA + CO2 (R10707, EC 2.3.1.180). Catalysed by 3-oxoacyl-[acyl-carrier-protein] synthase III: CT694_06400, CT694_09780.

## beta-Oxidation (module M00087, partly present)
Step 1: Palmitoyl-CoA => trans-Hexadec-2-enoyl-CoA. Reaction R01279. No gene is listed for this step.
Step 2: trans-Hexadec-2-enoyl-CoA <=> (S)-3-Hydroxyhexadecanoyl-CoA. (S)-3-Hydroxyhexadecanoyl-CoA <=> trans-Hexadec-2-enoyl-CoA + H2O (R04738, EC 4.2.1.17). Catalysed by enoyl-CoA hydratase: CT694_24190.
Step 3: (S)-3-Hydroxyhexadecanoyl-CoA <=> 3-Oxopalmitoyl-CoA. (S)-3-Hydroxyhexadecanoyl-CoA + NAD+ <=> 3-Oxopalmitoyl-CoA + NADH + H+ (R04737, EC 1.1.1.35). Catalysed by 3-hydroxyacyl-CoA dehydrogenase: CT694_26785.
Step 4: 3-Oxopalmitoyl-CoA <=> Tetradecanoyl-CoA + Acetyl-CoA. Tetradecanoyl-CoA + Acetyl-CoA <=> CoA + 3-Oxopalmitoyl-CoA (R03991, EC 2.3.1.16). Catalysed by acetyl-CoA acyltransferase: CT694_26780.
Step 5: Tetradecanoyl-CoA => trans-Tetradec-2-enoyl-CoA. Reaction R03990. No gene is listed for this step.
Step 6: trans-Tetradec-2-enoyl-CoA <=> (S)-3-Hydroxytetradecanoyl-CoA. (S)-3-Hydroxytetradecanoyl-CoA <=> trans-Tetradec-2-enoyl-CoA + H2O (R04740, EC 4.2.1.17). Catalysed by enoyl-CoA hydratase: CT694_24190.
Step 7: (S)-3-Hydroxytetradecanoyl-CoA <=> 3-Oxotetradecanoyl-CoA. (S)-3-Hydroxytetradecanoyl-CoA + NAD+ <=> 3-Oxotetradecanoyl-CoA + NADH (R04739, EC 1.1.1.35). Catalysed by 3-hydroxyacyl-CoA dehydrogenase: CT694_26785.
Step 8: 3-Oxotetradecanoyl-CoA <=> Lauroyl-CoA + Acetyl-CoA. Lauroyl-CoA + Acetyl-CoA <=> CoA + 3-Oxotetradecanoyl-CoA (R03858, EC 2.3.1.16). Catalysed by acetyl-CoA acyltransferase: CT694_26780.
Step 9: Lauroyl-CoA => 2-trans-Dodecenoyl-CoA. Reaction R03857. No gene is listed for this step.
Step 10: 2-trans-Dodecenoyl-CoA <=> (S)-3-Hydroxydodecanoyl-CoA. (S)-3-Hydroxydodecanoyl-CoA <=> 2-trans-Dodecenoyl-CoA + H2O (R04170, EC 4.2.1.17). Catalysed by enoyl-CoA hydratase: CT694_24190.
Step 11: (S)-3-Hydroxydodecanoyl-CoA <=> 3-Oxododecanoyl-CoA. (S)-3-Hydroxydodecanoyl-CoA + NAD+ <=> 3-Oxododecanoyl-CoA + NADH + H+ (R04741, EC 1.1.1.35). Catalysed by 3-hydroxyacyl-CoA dehydrogenase: CT694_26785.
Step 12: 3-Oxododecanoyl-CoA <=> Decanoyl-CoA + Acetyl-CoA. Decanoyl-CoA + Acetyl-CoA <=> CoA + 3-Oxododecanoyl-CoA (R04742, EC 2.3.1.16). Catalysed by acetyl-CoA acyltransferase: CT694_26780.
Step 13: Decanoyl-CoA => trans-Dec-2-enoyl-CoA. Reaction R04754. No gene is listed for this step.
Step 14: trans-Dec-2-enoyl-CoA <=> (S)-Hydroxydecanoyl-CoA. (S)-Hydroxydecanoyl-CoA <=> trans-Dec-2-enoyl-CoA + H2O (R04744, EC 4.2.1.17). Catalysed by enoyl-CoA hydratase: CT694_24190.
Step 15: (S)-Hydroxydecanoyl-CoA <=> 3-Oxodecanoyl-CoA. (S)-Hydroxydecanoyl-CoA + NAD+ <=> 3-Oxodecanoyl-CoA + NADH + H+ (R04743, EC 1.1.1.35). Catalysed by 3-hydroxyacyl-CoA dehydrogenase: CT694_26785.
Step 16: 3-Oxodecanoyl-CoA <=> Octanoyl-CoA + Acetyl-CoA. Octanoyl-CoA + Acetyl-CoA <=> CoA + 3-Oxodecanoyl-CoA (R03778, EC 2.3.1.16). Catalysed by acetyl-CoA acyltransferase: CT694_26780.
Step 17: Octanoyl-CoA => trans-Oct-2-enoyl-CoA. Reaction R03777. No gene is listed for this step.
Step 18: trans-Oct-2-enoyl-CoA <=> (S)-3-Hydroxyoctanoyl-CoA. (S)-3-Hydroxyoctanoyl-CoA <=> trans-Oct-2-enoyl-CoA + H2O (R04746, EC 4.2.1.17). Catalysed by enoyl-CoA hydratase: CT694_24190.
Step 19: (S)-3-Hydroxyoctanoyl-CoA <=> 3-Oxooctanoyl-CoA. (S)-3-Hydroxyoctanoyl-CoA + NAD+ <=> 3-Oxooctanoyl-CoA + NADH + H+ (R04745, EC 1.1.1.35). Catalysed by 3-hydroxyacyl-CoA dehydrogenase: CT694_26785.
Step 20: 3-Oxooctanoyl-CoA <=> Hexanoyl-CoA + Acetyl-CoA. Hexanoyl-CoA + Acetyl-CoA <=> CoA + 3-Oxooctanoyl-CoA (R04747, EC 2.3.1.16). Catalysed by acetyl-CoA acyltransferase: CT694_26780.
Step 21: Hexanoyl-CoA => trans-Hex-2-enoyl-CoA. Hexanoyl-CoA + FAD <=> trans-Hex-2-enoyl-CoA + FADH2 (R04751, EC 1.3.8.1). Catalysed by butyryl-CoA dehydrogenase: CT694_28710.
Step 22: trans-Hex-2-enoyl-CoA <=> (S)-Hydroxyhexanoyl-CoA. Reaction R04749. No gene is listed for this step.
Step 23: (S)-Hydroxyhexanoyl-CoA <=> 3-Oxohexanoyl-CoA. (S)-Hydroxyhexanoyl-CoA + NAD+ <=> 3-Oxohexanoyl-CoA + NADH + H+ (R04748, EC 1.1.1.35). Catalysed by 3-hydroxyacyl-CoA dehydrogenase: CT694_26785.
Step 24: 3-Oxohexanoyl-CoA <=> Butanoyl-CoA + Acetyl-CoA. Acetyl-CoA + Butanoyl-CoA <=> CoA + 3-Oxohexanoyl-CoA (R01177, EC 2.3.1.16, 2.3.1.9). Catalysed by acetyl-CoA C-acetyltransferase: CT694_19280, CT694_21650, CT694_28725; acetyl-CoA acyltransferase: CT694_26780.
Step 25: Butanoyl-CoA <=> Crotonoyl-CoA. Butanoyl-CoA + FAD <=> FADH2 + Crotonoyl-CoA (R01175, EC 1.3.8.1). Catalysed by butyryl-CoA dehydrogenase: CT694_28710.
Step 26: Crotonoyl-CoA <=> (S)-3-Hydroxybutanoyl-CoA. (S)-3-Hydroxybutanoyl-CoA <=> Crotonoyl-CoA + H2O (R03026, EC 4.2.1.17). Catalysed by enoyl-CoA hydratase: CT694_24190.
Step 27: (S)-3-Hydroxybutanoyl-CoA <=> Acetoacetyl-CoA. (S)-3-Hydroxybutanoyl-CoA + NAD+ <=> Acetoacetyl-CoA + NADH + H+ (R01975, EC 1.1.1.35). Catalysed by 3-hydroxyacyl-CoA dehydrogenase: CT694_26785.
Step 28: Acetoacetyl-CoA <=> Acetyl-CoA. 2 Acetyl-CoA <=> CoA + Acetoacetyl-CoA (R00238, EC 2.3.1.16, 2.3.1.9). Catalysed by acetyl-CoA C-acetyltransferase: CT694_19280, CT694_21650, CT694_28725; acetyl-CoA acyltransferase: CT694_26780.

## Further reactions
* Hexadecanoic acid => Palmitoyl-CoA. ATP + Hexadecanoic acid + CoA <=> AMP + Palmitoyl-CoA + Diphosphate (R01280, EC 6.2.1.3). Catalysed by long-chain-fatty-acid---CoA ligase: CT694_06025, CT694_24200.
* Hexadecanoyl-[acp] => 3-Oxostearoyl-[acp]. Hexadecanoyl-[acp] + Malonyl-[acyl-carrier protein] <=> 3-Oxostearoyl-[acp] + Acyl-carrier protein + CO2 (R07762, EC 2.3.1.179). Catalysed by 3-oxoacyl-[acyl-carrier-protein] synthase II: fabF, CT694_32635.
* 3-Oxostearoyl-[acp] => (3R)-3-Hydroxyoctadecanoyl-[acyl-carrier protein]. 3-Oxostearoyl-[acp] + NADPH + H+ <=> (3R)-3-Hydroxyoctadecanoyl-[acyl-carrier protein] + NADP+ (R07763, EC 1.1.1.100). Catalysed by 3-oxoacyl-[acyl-carrier protein] reductase: CT694_01015, CT694_09895, CT694_17675, CT694_18910, CT694_20390, CT694_20725, fabG, CT694_30300.
* (3R)-3-Hydroxyoctadecanoyl-[acyl-carrier protein] => (2E)-Octadecenoyl-[acp]. (3R)-3-Hydroxyoctadecanoyl-[acyl-carrier protein] <=> (2E)-Octadecenoyl-[acp] + H2O (R07764, EC 2.3.1.-, 4.2.1.-). Catalysed by 3-hydroxyacyl-[acyl-carrier-protein] dehydratase: CT694_15460, fabZ, CT694_32615.
* (2E)-Octadecenoyl-[acp] => Octadecanoyl-[acyl-carrier protein]. (2E)-Octadecenoyl-[acp] + NADH + H+ <=> Octadecanoyl-[acyl-carrier protein] + NAD+ (R07765, EC 1.3.1.9). Catalysed by enoyl-[acyl-carrier protein] reductase I: CT694_06625.
* Links Octadecanoyl-[acyl-carrier protein] and Oleoyl-[acyl-carrier protein]. Octadecanoyl-[acyl-carrier protein] + 2 Reduced ferredoxin + Oxygen + 2 H+ <=> Oleoyl-[acyl-carrier protein] + 2 Oxidized ferredoxin + 2 H2O (R03370, EC 1.14.19.2). Catalysed by acyl-[acyl-carrier protein] desaturase: CT694_16735.

## Modules complete in this genome
* beta-Oxidation, acyl-CoA synthesis (M00086)
* Fatty acid biosynthesis, initiation (M00082)
* Fatty acid biosynthesis, elongation (M00083)

## Related pathways
* Citrate cycle (TCA cycle)
